Pathway: Exopolysaccharide biosynthesis - Stenotrophomonas sp. ASS1
KEGG pathway stes00543
Organism: Stenotrophomonas sp. ASS1 (Prokaryotes > Bacteria > other Gammaproteobacteria > Stenotrophomonas)
Projected from a reference pathway through KEGG orthologs, so not all of it need apply to this organism.
Class: Metabolism > Glycan biosynthesis and metabolism

Extracellular polysaccharides or exopolysaccharides (EPS) are diverse macromolecules synthesized by microorganisms and secreted into the surrounding environment. Major parts of biofilms for bacterial communities are formed by exopolysaccharides, such as colonic acid, alginate, Psl polysaccharide, poly-N-acetyl-glucosamine and vibrio polysaccharide. Other examples of EPSs include amylovoran and stewartan in plant-pathogenic bacteria, as well as industrially used xanthan.

Genes
* pgaC (MG068_14075): poly-beta-1,6 N-acetyl-D-glucosamine synthase [K11936; EC 2.4.1.-]
* pgaD (MG068_14080): poly-beta-1,6-N-acetyl-D-glucosamine biosynthesis protein PgaD [K11937]
* MG068_09180: undecaprenyl-phosphate glucose phosphotransferase [K13656; EC 2.7.8.31]
